Lactobacillus plantarum WJL (Tjmoutinho/Lactobacillus): Amino sugar and nucleotide sugar metabolism
Organism: Lactiplantibacillus plantarum WJL
16 reactions and 20 genes.
The model file names no subsystems; reactions are grouped by the subsystem or pathway that their identifiers have in BiGG, VMH, KEGG or MetaCyc, so a group may be only a fragment of its pathway.

1. N-Acetylneuraminate pyruvate-lyase (N-acetyl-D-mannosamine-forming) (rxn01322_c), EC 2.7.1.59, 4.1.3.3, 4.2.1.66
   Neu5Ac ⇌ Pyruvate + N-Acetyl-D-mannosamine  (cytosol)
   Genes: 1350466_._3_._peg_._1252 or 1350466_._3_._peg_._1252

2. ATP:N-acyl-D-mannosamine 6-phosphotransferase (rxn01951_c), EC 2.7.1.60
   ATP + N-Acetyl-D-mannosamine ⇌ ADP + H+ + N-Acetylmannosamine 6-phosphate  (cytosol)
   Genes: 1350466_._3_._peg_._1253 or 1350466_._3_._peg_._2009 or 1350466_._3_._peg_._2794

3. N-Acetyl-D-glucosamine 6-phosphate 2-epimerase (rxn01506_c), EC 5.1.3.9
   N-Acetyl-D-glucosamine 6-phosphate ⇌ N-Acetylmannosamine 6-phosphate  (cytosol)
   Genes: 1350466_._3_._peg_._1251

4. ATP:L-arabinose 1-phosphotransferase (rxn01287_c), EC 2.7.1.46
   ATP + L-Arabinose ⇌ ADP + H+ + beta-L-Arabinose 1-phosphate  (cytosol)
   Genes: 1350466_._3_._peg_._1229

5. CDP-3,6-dideoxy-D-glucose 2-epimerase (rxn02975_c), EC 5.1.3.10
   CDPparatose ⇌ CDPtyvelose  (cytosol)
   Genes: 1350466_._3_._peg_._2033

6. N-Acetyl-D-glucosamine-6-phosphate amidohydrolase (rxn01484_c), EC 3.5.1.25
   H2O + N-Acetyl-D-glucosamine 6-phosphate ⇌ Acetate + D-Glucosamine phosphate  (cytosol)
   Genes: 1350466_._3_._peg_._1302

7. D-glucosamine-6-phosphate aminohydrolase (ketol isomerizing) (rxn00552_c), EC 3.5.99.6
   H2O + D-Glucosamine phosphate → NH3 + D-fructose-6-phosphate  (cytosol)
   Genes: 1350466_._3_._peg_._2748

8. D-Glucosamine 1-phosphate 1,6-phosphomutase (rxn01485_c), EC 5.4.2.10
   D-Glucosamine1-phosphate ⇌ D-Glucosamine phosphate  (cytosol)
   Genes: 1350466_._3_._peg_._93

9. UDP-N-acetylmuramate:NADP+ oxidoreductase (rxn02285_c), EC 1.1.1.158, 1.3.1.98
   NADP + UDP-MurNAc ⇌ NADPH + H+ + UDP-N-acetylglucosamine enolpyruvate  (cytosol)
   Genes: 1350466_._3_._peg_._87

10. Phosphoenolpyruvate:UDP-N-acetyl-D-glucosamine 1-carboxyvinyl-transferase (rxn00461_c), EC 2.5.1.7
   UDP-N-acetylglucosamine + Phosphoenolpyruvate ⇌ Phosphate + UDP-N-acetylglucosamine enolpyruvate  (cytosol)
   Genes: 1350466_._3_._peg_._2379 or 1350466_._3_._peg_._3149

11. Acetyl-CoA:D-glucosamine-1-phosphate N-acetyltransferase (rxn03638_c), EC 2.3.1.157
   Acetyl-CoA + D-Glucosamine1-phosphate → CoA + H+ + N-Acetyl-D-glucosamine1-phosphate  (cytosol)
   Genes: 1350466_._3_._peg_._1532 and 1350466_._3_._peg_._1532

12. UTP:N-acetyl-alpha-D-glucosamine-1-phosphate uridylyltransferase (rxn00293_c), EC 2.7.7.23
   UTP + N-Acetyl-D-glucosamine1-phosphate ⇌ PPi + UDP-N-acetylglucosamine  (cytosol)
   Genes: (1350466_._3_._peg_._1532 and 1350466_._3_._peg_._1532) or 1350466_._3_._peg_._1781

13. UDP-N-acetyl-D-glucosamine 2-epimerase (rxn00292_c), EC 3.2.1.183, 5.1.3.14
   H2O + UDP-N-acetylglucosamine → UDP + N-Acetyl-D-mannosamine  (cytosol)
   Genes: 1350466_._3_._peg_._2033

14. UDP-N-acetyl-D-glucosamine 4-epimerase (rxn00295_c), EC 5.1.3.2, 5.1.3.7
   UDP-N-acetylglucosamine ⇌ UDP-N-acetyl-D-galactosamine  (cytosol)
   Genes: 1350466_._3_._peg_._1716 or 1350466_._3_._peg_._1923 or 1350466_._3_._peg_._2617 or 1350466_._3_._peg_._274

15. UDP-N-acetyl-D-glucosamine 2-epimerase (rxn00297_c), EC 5.1.3.14
   UDP-N-acetylglucosamine ⇌ UDP-N-acetyl-D-mannosamine  (cytosol)
   Genes: 1350466_._3_._peg_._2033

16. ATP:D-galacturonate 1-phosphotransferase (rxn01455_c), EC 2.7.1.44
   ATP + D-Galacturonate ⇌ ADP + H+ + D-Galacturonate 1-phosphate  (cytosol)
   Genes: 1350466_._3_._peg_._2468